modelKMX_COL (edkerk/pcSecYeastSpecies): Reactions with no subsystem (part 30 of 107)
Organism: an organism or community that the file does not name
17128 reactions and 738 genes.

reaction | equation | compartment | EC | gene rule | PMID
KLMA_50278_cycle_accumulation | KLMA_50278_misf → KLMA_50278_misf2 | endoplasmic reticulum | - | - | -
KLMA_50278 Mature | KLMA_50278[Golgi] → KLMA 50278 mature[Golgi] | Golgi | - | - | -
KLMA 50284 M9 ERAD2B | KLMA_50284_M9_misf → KLMA_50284_M9_misf_G1 | endoplasmic reticulum | - | - | -
KLMA 50284 M9 GPImisfoldII | KLMA_50284_M9_misf_G3 → KLMA_50284_M9_misf_G4 | endoplasmic reticulum | - | - | -
KLMA 50284 M9 sec Cue1p Ubc6p Ubc7p Hrd1p Hrd3p Der1p complex | KLMA_50284_M9_misf_G4 → KLMA_50284_M9_misf_G5 | endoplasmic reticulum | - | - | -
KLMA 50284 M9 ERADM2 sec Cue1p Ubc6p Ubc7p Doa10p complex | KLMA_50284_M9_misf_G4 → KLMA_50284_M9_misf_G5 | endoplasmic reticulum | - | - | -
KLMA_50284_degradation_misfolding_c | KLMA 50284 misfolding → KLMA 50284 subunit | cytoplasm | - | - | -
r_KLMA_50284_subunit_degradation | 384 ATP + 384 H2O + KLMA 50284 subunit → 384 H+ + 384 ADP + 384 phosphate + 14 L-glycine + 15 L-serine + 15 L-glutamate + 13 L-glutamine + 8 L-aspartate + 22 L-alanine + 8 L-asparagine + 9 L-arginine + 12 L-threonine + 6 L-cysteine + 11 L-tryptophan + 11 L-methionine + 30 L-leucine + 15 L-valine + 13 L-isoleucine + 17 L-lysine + 15 L-proline + 17 L-histidine + 27 L-phenylalanine + 19 L-tyrosine | cytoplasm | - | - | -
KLMA 50284 M9 cycle accumulation | KLMA_50284_M9_misf → KLMA_50284_M9_misf2 | endoplasmic reticulum | - | - | -
KLMA 50284 M8 GLNG Golgi N linked glycosylation I sec Och1p complex | GDP-alpha-D-mannose[Golgi] + KLMA 50284 M8[Golgi] → GDP[Golgi] + KLMA 50284 M8 GNG G1[Golgi] | Golgi | - | - | -
KLMA 50284 M8 GLNG Golgi N linked glycosylation II sec MPOLI complex | GDP-alpha-D-mannose[Golgi] + KLMA 50284 M8 GNG G1[Golgi] → GDP[Golgi] + KLMA 50284 M8 GNG G2[Golgi] | Golgi | - | - | -
KLMA 50284 M8 GLNG Golgi N linked glycosylation III sec MPoLII complex | 7.8 GDP-alpha-D-mannose[Golgi] + KLMA 50284 M8 GNG G2[Golgi] → 7.8 GDP[Golgi] + KLMA 50284 M8 GNG G3[Golgi] | Golgi | - | - | -
KLMA 50284 M8 GLNG Golgi N linked glycosylation II sec Mnn1p Mnn2p Mnn5p complex | GDP-alpha-D-mannose[Golgi] + KLMA 50284 M8 GNG G3[Golgi] → GDP[Golgi] + KLMA 50284 M8 GNG G4[Golgi] | Golgi | - | - | -
KLMA_50284_M8_GNG_G4 Mature | KLMA 50284 M8 GNG G4[Golgi] → KLMA 50284 M8 GNG G4 mature[Golgi] | Golgi | - | - | -
KLMA_50284_M8_GNG_G4_mature_GLER3_final demand | KLMA_50284_mature → KLMA_50284_folding | endoplasmic reticulum | - | - | -
KLMA 50290 M9 ERAD2B | KLMA_50290_M9_misf → KLMA_50290_M9_misf_G1 | endoplasmic reticulum | - | - | -
KLMA 50290 M9 GPImisfoldII | KLMA_50290_M9_misf_G3 → KLMA_50290_M9_misf_G4 | endoplasmic reticulum | - | - | -
KLMA_50290_M9_Survaliancecplx formation of misfoled protein_Yos9p_Hrd3p_Hrd1p_Usa1p_Der1p | KLMA_50290_M9_misf_G4 → KLMA_50290_M9_misf_G5 | endoplasmic reticulum | - | - | -
KLMA_50290_degradation_misfolding_c | KLMA 50290 misfolding → KLMA 50290 subunit | cytoplasm | - | - | -
r_KLMA_50290_subunit_degradation | 1842 ATP + 1842 H2O + KLMA 50290 subunit → 1842 H+ + 1842 ADP + 1842 phosphate + 69 L-glycine + 156 L-serine + 91 L-glutamate + 41 L-glutamine + 74 L-aspartate + 77 L-alanine + 75 L-asparagine + 62 L-arginine + 74 L-threonine + 20 L-cysteine + 17 L-tryptophan + 25 L-methionine + 140 L-leucine + 88 L-valine + 103 L-isoleucine + 80 L-lysine + 62 L-proline + 26 L-histidine + 83 L-phenylalanine + 55 L-tyrosine | cytoplasm | - | - | -
KLMA 50290 M9 cycle accumulation | KLMA_50290_M9_misf → KLMA_50290_M9_misf2 | endoplasmic reticulum | - | - | -
KLMA 50290 M8 GLNG Golgi N linked glycosylation I sec Och1p complex | 8 GDP-alpha-D-mannose[Golgi] + KLMA 50290 M8[Golgi] → 8 GDP[Golgi] + KLMA 50290 M8 GNG G1[Golgi] | Golgi | - | - | -
KLMA 50290 M8 GLNG Golgi N linked glycosylation II sec MPOLI complex | 8 GDP-alpha-D-mannose[Golgi] + KLMA 50290 M8 GNG G1[Golgi] → 8 GDP[Golgi] + KLMA 50290 M8 GNG G2[Golgi] | Golgi | - | - | -
KLMA 50290 M8 GLNG Golgi N linked glycosylation III sec MPoLII complex | 62.4 GDP-alpha-D-mannose[Golgi] + KLMA 50290 M8 GNG G2[Golgi] → 62.4 GDP[Golgi] + KLMA 50290 M8 GNG G3[Golgi] | Golgi | - | - | -
KLMA 50290 M8 GLNG Golgi N linked glycosylation II sec Mnn1p Mnn2p Mnn5p complex | 8 GDP-alpha-D-mannose[Golgi] + KLMA 50290 M8 GNG G3[Golgi] → 8 GDP[Golgi] + KLMA 50290 M8 GNG G4[Golgi] | Golgi | - | - | -
KLMA_50290_M8_GNG_G4 Mature | KLMA 50290 M8 GNG G4[Golgi] → KLMA 50290 M8 GNG G4 mature[Golgi] | Golgi | - | - | -
KLMA_50295 folding into n | KLMA 50295 peptide → KLMA 50295 folding | nucleus | - | - | -
KLMA_50295 Misfolding | KLMA 50295 folding → KLMA 50295 misfolding | nucleus | - | - | -
KLMA_50295 Misfolding | KLMA 50295 misfolding → KLMA 50295 subunit | nucleus | - | - | -
KLMA_50297 folding into m | KLMA 50297 peptide → KLMA 50297 folding | mitochondrion | - | - | -
KLMA_50297 Misfolding | KLMA 50297 folding → KLMA 50297 misfolding | mitochondrion | - | - | -
KLMA_50297 Misfolding | KLMA 50297 misfolding → KLMA 50297 subunit | mitochondrion | - | - | -
KLMA_50301 folding into m | KLMA 50301 peptide → KLMA 50301 folding | mitochondrion | - | - | -
KLMA_50301 Misfolding | KLMA 50301 folding → KLMA 50301 misfolding | mitochondrion | - | - | -
KLMA_50301 Misfolding | KLMA 50301 misfolding → KLMA 50301 subunit | mitochondrion | - | - | -
KLMA 50327 OG M1 M9 ERAD2B | KLMA_50327_OG_M1_M9_misf → KLMA_50327_OG_M1_M9_misf_G1 | endoplasmic reticulum | - | - | -
KLMA 50327 OG M1 M9 GPImisfoldII | KLMA_50327_OG_M1_M9_misf_G3 → KLMA_50327_OG_M1_M9_misf_G4 | endoplasmic reticulum | - | - | -
KLMA_50327_OG_M1_M9_Survaliancecplx formation of misfoled protein_Yos9p_Hrd3p_Hrd1p_Usa1p_Der1p | KLMA_50327_OG_M1_M9_misf_G4 → KLMA_50327_OG_M1_M9_misf_G5 | endoplasmic reticulum | - | - | -
KLMA_50327_degradation_misfolding_c | KLMA 50327 misfolding → KLMA 50327 subunit | cytoplasm | - | - | -
r_KLMA_50327_subunit_degradation | 750 ATP + 750 H2O + KLMA 50327 subunit → 750 H+ + 750 ADP + 750 phosphate + 43 L-glycine + 45 L-serine + 22 L-glutamate + 15 L-glutamine + 24 L-aspartate + 38 L-alanine + 28 L-asparagine + 14 L-arginine + 29 L-threonine + 14 L-cysteine + 14 L-tryptophan + 13 L-methionine + 64 L-leucine + 49 L-valine + 39 L-isoleucine + 30 L-lysine + 19 L-proline + 11 L-histidine + 42 L-phenylalanine + 25 L-tyrosine | cytoplasm | - | - | -
KLMA 50327 OG M1 M9 cycle accumulation | KLMA_50327_OG_M1_M9_misf → KLMA_50327_OG_M1_M9_misf2 | endoplasmic reticulum | - | - | -
KLMA 50327 OG M1 M8 GLNG Golgi N linked glycosylation I sec Och1p complex | 5 GDP-alpha-D-mannose[Golgi] + KLMA 50327 OG M1 M8[Golgi] → 5 GDP[Golgi] + KLMA 50327 OG M1 M8 GNG G1[Golgi] | Golgi | - | - | -
KLMA 50327 OG M1 M8 GLNG Golgi N linked glycosylation II sec MPOLI complex | 5 GDP-alpha-D-mannose[Golgi] + KLMA 50327 OG M1 M8 GNG G1[Golgi] → 5 GDP[Golgi] + KLMA 50327 OG M1 M8 GNG G2[Golgi] | Golgi | - | - | -
KLMA 50327 OG M1 M8 GLNG Golgi N linked glycosylation III sec MPoLII complex | 39 GDP-alpha-D-mannose[Golgi] + KLMA 50327 OG M1 M8 GNG G2[Golgi] → 39 GDP[Golgi] + KLMA 50327 OG M1 M8 GNG G3[Golgi] | Golgi | - | - | -
KLMA 50327 OG M1 M8 GLNG Golgi N linked glycosylation II sec Mnn1p Mnn2p Mnn5p complex | 5 GDP-alpha-D-mannose[Golgi] + KLMA 50327 OG M1 M8 GNG G3[Golgi] → 5 GDP[Golgi] + KLMA 50327 OG M1 M8 GNG G4[Golgi] | Golgi | - | - | -
KLMA 50327 OG M1 M8 GNG G4 GLOG Golgi O linked manosylation I sec Kre2p ktr1p ktr3p complex | 3 GDP-alpha-D-mannose[Golgi] + KLMA 50327 OG M1 M8 GNG G4[Golgi] → 3 GDP[Golgi] + KLMA 50327 OG M1 M8 GNG G4 GOG G1[Golgi] | Golgi | - | - | -
KLMA 50327 OG M1 M8 GNG G4 GLOG Golgi O linked manosylation II sec Mnn1p complex | 2 GDP-alpha-D-mannose[Golgi] + KLMA 50327 OG M1 M8 GNG G4 GOG G1[Golgi] → 2 GDP[Golgi] + KLMA 50327 OG M1 M8 GNG G4 GOG G2[Golgi] | Golgi | - | - | -
KLMA_50327_OG_M1_M8_GNG_G4_GOG_G2 Mature | KLMA 50327 OG M1 M8 GNG G4 GOG G2[Golgi] → KLMA 50327 OG M1 M8 GNG G4 GOG G2 mature[Golgi] | Golgi | - | - | -
KLMA_50332_ERAD2B | KLMA_50332_misf → KLMA_50332_misf_G1 | endoplasmic reticulum | - | - | -
KLMA_50332_ER no real function3 | KLMA_50332_misf_G1 → KLMA_50332_misf_G2 | endoplasmic reticulum | - | - | -
KLMA_50332_ER no real function4 | KLMA_50332_misf_G2 → KLMA_50332_misf_G3 | endoplasmic reticulum | - | - | -
KLMA 50332 GPImisfoldII | KLMA_50332_misf_G3 → KLMA_50332_misf_G4 | endoplasmic reticulum | - | - | -
KLMA_50332_Survaliancecplx formation of misfoled protein_Yos9p_Hrd3p_Hrd1p_Usa1p_Der1p | KLMA_50332_misf_G4 → KLMA_50332_misf_G5 | endoplasmic reticulum | - | - | -
KLMA 50332 ERAD sec Dsk2p Rad23p Uba1p complex | KLMA 50332 misf G6 → KLMA 50332 misfolding | cytoplasm | - | - | -
KLMA_50332_degradation_misfolding_c | KLMA 50332 misfolding → KLMA 50332 subunit | cytoplasm | - | - | -
r_KLMA_50332_subunit_degradation | 768 ATP + 768 H2O + KLMA 50332 subunit → 768 H+ + 768 ADP + 768 phosphate + 37 L-glycine + 39 L-serine + 31 L-glutamate + 16 L-glutamine + 32 L-aspartate + 39 L-alanine + 32 L-asparagine + 26 L-arginine + 33 L-threonine + 7 L-cysteine + 24 L-tryptophan + 14 L-methionine + 55 L-leucine + 46 L-valine + 29 L-isoleucine + 40 L-lysine + 15 L-proline + 8 L-histidine + 37 L-phenylalanine + 32 L-tyrosine | cytoplasm | - | - | -
KLMA_50332_cycle_accumulation | KLMA_50332_misf → KLMA_50332_misf2 | endoplasmic reticulum | - | - | -
KLMA_50332 Mature | KLMA_50332[Golgi] → KLMA 50332 mature[Golgi] | Golgi | - | - | -
KLMA_50333 folding into m | KLMA 50333 peptide → KLMA 50333 folding | mitochondrion | - | - | -
KLMA_50333 Misfolding | KLMA 50333 folding → KLMA 50333 misfolding | mitochondrion | - | - | -
KLMA_50333 Misfolding | KLMA 50333 misfolding → KLMA 50333 subunit | mitochondrion | - | - | -
KLMA_50360_ERAD2B | KLMA_50360_misf → KLMA_50360_misf_G1 | endoplasmic reticulum | - | - | -
KLMA_50360_ER no real function3 | KLMA_50360_misf_G1 → KLMA_50360_misf_G2 | endoplasmic reticulum | - | - | -
KLMA_50360_ER no real function4 | KLMA_50360_misf_G2 → KLMA_50360_misf_G3 | endoplasmic reticulum | - | - | -
KLMA 50360 GPImisfoldII | KLMA_50360_misf_G3 → KLMA_50360_misf_G4 | endoplasmic reticulum | - | - | -
KLMA_50360_Survaliancecplx formation of misfoled protein_Yos9p_Hrd3p_Hrd1p_Usa1p_Der1p | KLMA_50360_misf_G4 → KLMA_50360_misf_G5 | endoplasmic reticulum | - | - | -
KLMA 50360 ERAD sec Dsk2p Rad23p Uba1p complex | KLMA 50360 misf G6 → KLMA 50360 misfolding | cytoplasm | - | - | -
KLMA_50360_degradation_misfolding_c | KLMA 50360 misfolding → KLMA 50360 subunit | cytoplasm | - | - | -
r_KLMA_50360_subunit_degradation | 735 ATP + 735 H2O + KLMA 50360 subunit → 735 H+ + 735 ADP + 735 phosphate + 53 L-glycine + 46 L-serine + 24 L-glutamate + 16 L-glutamine + 19 L-aspartate + 41 L-alanine + 16 L-asparagine + 18 L-arginine + 37 L-threonine + 14 L-cysteine + 13 L-tryptophan + 21 L-methionine + 41 L-leucine + 51 L-valine + 41 L-isoleucine + 27 L-lysine + 19 L-proline + 4 L-histidine + 42 L-phenylalanine + 24 L-tyrosine | cytoplasm | - | - | -
KLMA_50360_cycle_accumulation | KLMA_50360_misf → KLMA_50360_misf2 | endoplasmic reticulum | - | - | -
KLMA_50360 Mature | KLMA_50360[Golgi] → KLMA 50360 mature[Golgi] | Golgi | - | - | -
KLMA_50361_ERAD2B | KLMA_50361_misf → KLMA_50361_misf_G1 | endoplasmic reticulum | - | - | -
KLMA_50361_ER no real function3 | KLMA_50361_misf_G1 → KLMA_50361_misf_G2 | endoplasmic reticulum | - | - | -
KLMA_50361_ER no real function4 | KLMA_50361_misf_G2 → KLMA_50361_misf_G3 | endoplasmic reticulum | - | - | -
KLMA 50361 GPImisfoldII | KLMA_50361_misf_G3 → KLMA_50361_misf_G4 | endoplasmic reticulum | - | - | -
KLMA_50361_Survaliancecplx formation of misfoled protein_Yos9p_Hrd3p_Hrd1p_Usa1p_Der1p | KLMA_50361_misf_G4 → KLMA_50361_misf_G5 | endoplasmic reticulum | - | - | -
KLMA 50361 ERAD sec Dsk2p Rad23p Uba1p complex | KLMA 50361 misf G6 → KLMA 50361 misfolding | cytoplasm | - | - | -
KLMA_50361_degradation_misfolding_c | KLMA 50361 misfolding → KLMA 50361 subunit | cytoplasm | - | - | -
r_KLMA_50361_subunit_degradation | 741 ATP + 741 H2O + KLMA 50361 subunit → 741 H+ + 741 ADP + 741 phosphate + 51 L-glycine + 43 L-serine + 21 L-glutamate + 16 L-glutamine + 21 L-aspartate + 45 L-alanine + 18 L-asparagine + 20 L-arginine + 36 L-threonine + 14 L-cysteine + 13 L-tryptophan + 22 L-methionine + 39 L-leucine + 49 L-valine + 45 L-isoleucine + 26 L-lysine + 19 L-proline + 7 L-histidine + 42 L-phenylalanine + 24 L-tyrosine | cytoplasm | - | - | -
KLMA_50361_cycle_accumulation | KLMA_50361_misf → KLMA_50361_misf2 | endoplasmic reticulum | - | - | -
KLMA_50361 Mature | KLMA_50361[Golgi] → KLMA 50361 mature[Golgi] | Golgi | - | - | -
KLMA_50362_ERAD2B | KLMA_50362_misf → KLMA_50362_misf_G1 | endoplasmic reticulum | - | - | -
KLMA_50362_ER no real function3 | KLMA_50362_misf_G1 → KLMA_50362_misf_G2 | endoplasmic reticulum | - | - | -
KLMA_50362_ER no real function4 | KLMA_50362_misf_G2 → KLMA_50362_misf_G3 | endoplasmic reticulum | - | - | -
KLMA 50362 GPImisfoldII | KLMA_50362_misf_G3 → KLMA_50362_misf_G4 | endoplasmic reticulum | - | - | -
KLMA_50362_Survaliancecplx formation of misfoled protein_Yos9p_Hrd3p_Hrd1p_Usa1p_Der1p | KLMA_50362_misf_G4 → KLMA_50362_misf_G5 | endoplasmic reticulum | - | - | -
KLMA 50362 ERAD sec Dsk2p Rad23p Uba1p complex | KLMA 50362 misf G6 → KLMA 50362 misfolding | cytoplasm | - | - | -
KLMA_50362_degradation_misfolding_c | KLMA 50362 misfolding → KLMA 50362 subunit | cytoplasm | - | - | -
r_KLMA_50362_subunit_degradation | 534 ATP + 534 H2O + KLMA 50362 subunit → 534 H+ + 534 ADP + 534 phosphate + 36 L-glycine + 31 L-serine + 16 L-glutamate + 11 L-glutamine + 13 L-aspartate + 28 L-alanine + 9 L-asparagine + 15 L-arginine + 26 L-threonine + 11 L-cysteine + 12 L-tryptophan + 15 L-methionine + 35 L-leucine + 39 L-valine + 26 L-isoleucine + 20 L-lysine + 15 L-proline + 4 L-histidine + 30 L-phenylalanine + 20 L-tyrosine | cytoplasm | - | - | -
KLMA_50362_cycle_accumulation | KLMA_50362_misf → KLMA_50362_misf2 | endoplasmic reticulum | - | - | -
KLMA_50362 Mature | KLMA_50362[Golgi] → KLMA 50362 mature[Golgi] | Golgi | - | - | -
KLMA_50363_ERAD2B | KLMA_50363_misf → KLMA_50363_misf_G1 | endoplasmic reticulum | - | - | -
KLMA_50363_ER no real function3 | KLMA_50363_misf_G1 → KLMA_50363_misf_G2 | endoplasmic reticulum | - | - | -
KLMA_50363_ER no real function4 | KLMA_50363_misf_G2 → KLMA_50363_misf_G3 | endoplasmic reticulum | - | - | -
KLMA 50363 GPImisfoldII | KLMA_50363_misf_G3 → KLMA_50363_misf_G4 | endoplasmic reticulum | - | - | -
KLMA_50363_Survaliancecplx formation of misfoled protein_Yos9p_Hrd3p_Hrd1p_Usa1p_Der1p | KLMA_50363_misf_G4 → KLMA_50363_misf_G5 | endoplasmic reticulum | - | - | -
KLMA 50363 ERAD sec Dsk2p Rad23p Uba1p complex | KLMA 50363 misf G6 → KLMA 50363 misfolding | cytoplasm | - | - | -
KLMA_50363_degradation_misfolding_c | KLMA 50363 misfolding → KLMA 50363 subunit | cytoplasm | - | - | -
r_KLMA_50363_subunit_degradation | 741 ATP + 741 H2O + KLMA 50363 subunit → 741 H+ + 741 ADP + 741 phosphate + 49 L-glycine + 43 L-serine + 24 L-glutamate + 15 L-glutamine + 22 L-aspartate + 40 L-alanine + 23 L-asparagine + 24 L-arginine + 35 L-threonine + 16 L-cysteine + 12 L-tryptophan + 21 L-methionine + 39 L-leucine + 44 L-valine + 46 L-isoleucine + 24 L-lysine + 18 L-proline + 7 L-histidine + 38 L-phenylalanine + 31 L-tyrosine | cytoplasm | - | - | -
KLMA_50363_cycle_accumulation | KLMA_50363_misf → KLMA_50363_misf2 | endoplasmic reticulum | - | - | -
KLMA_50363 Mature | KLMA_50363[Golgi] → KLMA 50363 mature[Golgi] | Golgi | - | - | -
KLMA_50364_ERAD2B | KLMA_50364_misf → KLMA_50364_misf_G1 | endoplasmic reticulum | - | - | -
KLMA_50364_ER no real function3 | KLMA_50364_misf_G1 → KLMA_50364_misf_G2 | endoplasmic reticulum | - | - | -
KLMA_50364_ER no real function4 | KLMA_50364_misf_G2 → KLMA_50364_misf_G3 | endoplasmic reticulum | - | - | -
KLMA 50364 GPImisfoldII | KLMA_50364_misf_G3 → KLMA_50364_misf_G4 | endoplasmic reticulum | - | - | -
KLMA_50364_Survaliancecplx formation of misfoled protein_Yos9p_Hrd3p_Hrd1p_Usa1p_Der1p | KLMA_50364_misf_G4 → KLMA_50364_misf_G5 | endoplasmic reticulum | - | - | -
KLMA 50364 ERAD sec Dsk2p Rad23p Uba1p complex | KLMA 50364 misf G6 → KLMA 50364 misfolding | cytoplasm | - | - | -
KLMA_50364_degradation_misfolding_c | KLMA 50364 misfolding → KLMA 50364 subunit | cytoplasm | - | - | -
r_KLMA_50364_subunit_degradation | 730 ATP + 730 H2O + KLMA 50364 subunit → 730 H+ + 730 ADP + 730 phosphate + 52 L-glycine + 42 L-serine + 24 L-glutamate + 12 L-glutamine + 20 L-aspartate + 32 L-alanine + 19 L-asparagine + 24 L-arginine + 34 L-threonine + 14 L-cysteine + 12 L-tryptophan + 20 L-methionine + 47 L-leucine + 48 L-valine + 46 L-isoleucine + 27 L-lysine + 17 L-proline + 9 L-histidine + 37 L-phenylalanine + 27 L-tyrosine | cytoplasm | - | - | -
KLMA_50364_cycle_accumulation | KLMA_50364_misf → KLMA_50364_misf2 | endoplasmic reticulum | - | - | -
KLMA_50364 Mature | KLMA_50364[Golgi] → KLMA 50364 mature[Golgi] | Golgi | - | - | -
KLMA 50368 OG M1 M9 ERAD2B | KLMA_50368_OG_M1_M9_misf → KLMA_50368_OG_M1_M9_misf_G1 | endoplasmic reticulum | - | - | -
KLMA 50368 OG M1 M9 GPImisfoldII | KLMA_50368_OG_M1_M9_misf_G3 → KLMA_50368_OG_M1_M9_misf_G4 | endoplasmic reticulum | - | - | -
KLMA_50368_OG_M1_M9_Survaliancecplx formation of misfoled protein_Yos9p_Hrd3p_Hrd1p_Usa1p_Der1p | KLMA_50368_OG_M1_M9_misf_G4 → KLMA_50368_OG_M1_M9_misf_G5 | endoplasmic reticulum | - | - | -
KLMA_50368_degradation_misfolding_c | KLMA 50368 misfolding → KLMA 50368 subunit | cytoplasm | - | - | -
r_KLMA_50368_subunit_degradation | 2366 ATP + 2366 H2O + KLMA 50368 subunit → 2366 H+ + 2366 ADP + 2366 phosphate + 88 L-glycine + 184 L-serine + 107 L-glutamate + 176 L-glutamine + 85 L-aspartate + 128 L-alanine + 112 L-asparagine + 53 L-arginine + 103 L-threonine + 6 L-cysteine + 14 L-tryptophan + 35 L-methionine + 143 L-leucine + 79 L-valine + 68 L-isoleucine + 108 L-lysine + 190 L-proline + 26 L-histidine + 76 L-phenylalanine + 40 L-tyrosine | cytoplasm | - | - | -
KLMA 50368 OG M1 M9 cycle accumulation | KLMA_50368_OG_M1_M9_misf → KLMA_50368_OG_M1_M9_misf2 | endoplasmic reticulum | - | - | -
KLMA 50368 OG M1 M8 GLNG Golgi N linked glycosylation I sec Och1p complex | 11 GDP-alpha-D-mannose[Golgi] + KLMA 50368 OG M1 M8[Golgi] → 11 GDP[Golgi] + KLMA 50368 OG M1 M8 GNG G1[Golgi] | Golgi | - | - | -
KLMA 50368 OG M1 M8 GLNG Golgi N linked glycosylation II sec MPOLI complex | 11 GDP-alpha-D-mannose[Golgi] + KLMA 50368 OG M1 M8 GNG G1[Golgi] → 11 GDP[Golgi] + KLMA 50368 OG M1 M8 GNG G2[Golgi] | Golgi | - | - | -
KLMA 50368 OG M1 M8 GLNG Golgi N linked glycosylation III sec MPoLII complex | 85.8 GDP-alpha-D-mannose[Golgi] + KLMA 50368 OG M1 M8 GNG G2[Golgi] → 85.8 GDP[Golgi] + KLMA 50368 OG M1 M8 GNG G3[Golgi] | Golgi | - | - | -
KLMA 50368 OG M1 M8 GLNG Golgi N linked glycosylation II sec Mnn1p Mnn2p Mnn5p complex | 11 GDP-alpha-D-mannose[Golgi] + KLMA 50368 OG M1 M8 GNG G3[Golgi] → 11 GDP[Golgi] + KLMA 50368 OG M1 M8 GNG G4[Golgi] | Golgi | - | - | -
KLMA 50368 OG M1 M8 GNG G4 GLOG Golgi O linked manosylation I sec Kre2p ktr1p ktr3p complex | 18 GDP-alpha-D-mannose[Golgi] + KLMA 50368 OG M1 M8 GNG G4[Golgi] → 18 GDP[Golgi] + KLMA 50368 OG M1 M8 GNG G4 GOG G1[Golgi] | Golgi | - | - | -
KLMA 50368 OG M1 M8 GNG G4 GLOG Golgi O linked manosylation II sec Mnn1p complex | 12 GDP-alpha-D-mannose[Golgi] + KLMA 50368 OG M1 M8 GNG G4 GOG G1[Golgi] → 12 GDP[Golgi] + KLMA 50368 OG M1 M8 GNG G4 GOG G2[Golgi] | Golgi | - | - | -
KLMA_50368_OG_M1_M8_GNG_G4_GOG_G2 Mature | KLMA 50368 OG M1 M8 GNG G4 GOG G2[Golgi] → KLMA 50368 OG M1 M8 GNG G4 GOG G2 mature[Golgi] | Golgi | - | - | -
KLMA 50381 M9 ERAD2B | KLMA_50381_M9_misf → KLMA_50381_M9_misf_G1 | endoplasmic reticulum | - | - | -
KLMA 50381 M9 GPImisfoldII | KLMA_50381_M9_misf_G3 → KLMA_50381_M9_misf_G4 | endoplasmic reticulum | - | - | -
KLMA_50381_M9_Survaliancecplx formation of misfoled protein_Yos9p_Hrd3p_Hrd1p_Usa1p_Der1p | KLMA_50381_M9_misf_G4 → KLMA_50381_M9_misf_G5 | endoplasmic reticulum | - | - | -
KLMA_50381_degradation_misfolding_c | KLMA 50381 misfolding → KLMA 50381 subunit | cytoplasm | - | - | -
r_KLMA_50381_subunit_degradation | 828 ATP + 828 H2O + KLMA 50381 subunit → 828 H+ + 828 ADP + 828 phosphate + 40 L-glycine + 55 L-serine + 42 L-glutamate + 20 L-glutamine + 45 L-aspartate + 21 L-alanine + 44 L-asparagine + 25 L-arginine + 27 L-threonine + 9 L-cysteine + 11 L-tryptophan + 22 L-methionine + 58 L-leucine + 24 L-valine + 40 L-isoleucine + 49 L-lysine + 29 L-proline + 20 L-histidine + 37 L-phenylalanine + 20 L-tyrosine | cytoplasm | - | - | -
KLMA 50381 M9 cycle accumulation | KLMA_50381_M9_misf → KLMA_50381_M9_misf2 | endoplasmic reticulum | - | - | -
KLMA 50381 M8 GLNG Golgi N linked glycosylation I sec Och1p complex | 3 GDP-alpha-D-mannose[Golgi] + KLMA 50381 M8[Golgi] → 3 GDP[Golgi] + KLMA 50381 M8 GNG G1[Golgi] | Golgi | - | - | -
KLMA 50381 M8 GLNG Golgi N linked glycosylation II sec MPOLI complex | 3 GDP-alpha-D-mannose[Golgi] + KLMA 50381 M8 GNG G1[Golgi] → 3 GDP[Golgi] + KLMA 50381 M8 GNG G2[Golgi] | Golgi | - | - | -
KLMA 50381 M8 GLNG Golgi N linked glycosylation III sec MPoLII complex | 23.4 GDP-alpha-D-mannose[Golgi] + KLMA 50381 M8 GNG G2[Golgi] → 23.4 GDP[Golgi] + KLMA 50381 M8 GNG G3[Golgi] | Golgi | - | - | -
KLMA 50381 M8 GLNG Golgi N linked glycosylation II sec Mnn1p Mnn2p Mnn5p complex | 3 GDP-alpha-D-mannose[Golgi] + KLMA 50381 M8 GNG G3[Golgi] → 3 GDP[Golgi] + KLMA 50381 M8 GNG G4[Golgi] | Golgi | - | - | -
KLMA_50381_M8_GNG_G4 Mature | KLMA 50381 M8 GNG G4[Golgi] → KLMA 50381 M8 GNG G4 mature[Golgi] | Golgi | - | - | -
KLMA 50381 M8 GNG G4 mature transportFromGolgiToOthercompartment | KLMA 50381 M8 GNG G4 mature[Golgi] → KLMA 50381 folding[Golgi] | Golgi | - | - | -
KLMA 50390 OG M1 ERAD2B | KLMA_50390_OG_M1_misf → KLMA_50390_OG_M1_misf_G1 | endoplasmic reticulum | - | - | -
KLMA_50390_OG_M1_ER no real function3 | KLMA_50390_OG_M1_misf_G1 → KLMA_50390_OG_M1_misf_G2 | endoplasmic reticulum | - | - | -
KLMA_50390_OG_M1_ER no real function4 | KLMA_50390_OG_M1_misf_G2 → KLMA_50390_OG_M1_misf_G3 | endoplasmic reticulum | - | - | -
KLMA 50390 OG M1 GPImisfoldII | KLMA_50390_OG_M1_misf_G3 → KLMA_50390_OG_M1_misf_G4 | endoplasmic reticulum | - | - | -
KLMA 50390 OG M1 sec Cue1p Ubc6p Ubc7p Hrd1p Hrd3p Der1p complex | KLMA_50390_OG_M1_misf_G4 → KLMA_50390_OG_M1_misf_G5 | endoplasmic reticulum | - | - | -
KLMA 50390 OG M1 ERADM2 sec Cue1p Ubc6p Ubc7p Doa10p complex | KLMA_50390_OG_M1_misf_G4 → KLMA_50390_OG_M1_misf_G5 | endoplasmic reticulum | - | - | -
KLMA_50390_degradation_misfolding_c | KLMA 50390 misfolding → KLMA 50390 subunit | cytoplasm | - | - | -
r_KLMA_50390_subunit_degradation | 535 ATP + 535 H2O + KLMA 50390 subunit → 535 H+ + 535 ADP + 535 phosphate + 21 L-glycine + 40 L-serine + 30 L-glutamate + 12 L-glutamine + 27 L-aspartate + 22 L-alanine + 21 L-asparagine + 15 L-arginine + 29 L-threonine + 7 L-tryptophan + 2 L-methionine + 37 L-leucine + 36 L-valine + 26 L-isoleucine + 23 L-lysine + 14 L-proline + 8 L-histidine + 23 L-phenylalanine + 20 L-tyrosine | cytoplasm | - | - | -
KLMA 50390 OG M1 cycle accumulation | KLMA_50390_OG_M1_misf → KLMA_50390_OG_M1_misf2 | endoplasmic reticulum | - | - | -
KLMA 50390 OG M1 GLOG Golgi O linked manosylation I sec Kre2p ktr1p ktr3p complex | 3 GDP-alpha-D-mannose[Golgi] + KLMA 50390 OG M1[Golgi] → 3 GDP[Golgi] + KLMA 50390 OG M1 GOG G1[Golgi] | Golgi | - | - | -
KLMA 50390 OG M1 GLOG Golgi O linked manosylation II sec Mnn1p complex | 2 GDP-alpha-D-mannose[Golgi] + KLMA 50390 OG M1 GOG G1[Golgi] → 2 GDP[Golgi] + KLMA 50390 OG M1 GOG G2[Golgi] | Golgi | - | - | -
KLMA_50390_OG_M1_GOG_G2 Mature | KLMA 50390 OG M1 GOG G2[Golgi] → KLMA 50390 OG M1 GOG G2 mature[Golgi] | Golgi | - | - | -
KLMA_50396_ERAD2B | KLMA_50396_misf → KLMA_50396_misf_G1 | endoplasmic reticulum | - | - | -
KLMA_50396_ER no real function3 | KLMA_50396_misf_G1 → KLMA_50396_misf_G2 | endoplasmic reticulum | - | - | -
KLMA_50396_ER no real function4 | KLMA_50396_misf_G2 → KLMA_50396_misf_G3 | endoplasmic reticulum | - | - | -
KLMA 50396 GPImisfoldII | KLMA_50396_misf_G3 → KLMA_50396_misf_G4 | endoplasmic reticulum | - | - | -
KLMA_50396_Survaliancecplx formation of misfoled protein_Yos9p_Hrd3p_Hrd1p_Usa1p_Der1p | KLMA_50396_misf_G4 → KLMA_50396_misf_G5 | endoplasmic reticulum | - | - | -
KLMA 50396 ERAD sec Dsk2p Rad23p Uba1p complex | KLMA 50396 misf G6 → KLMA 50396 misfolding | cytoplasm | - | - | -
KLMA_50396_degradation_misfolding_c | KLMA 50396 misfolding → KLMA 50396 subunit | cytoplasm | - | - | -
r_KLMA_50396_subunit_degradation | 479 ATP + 479 H2O + KLMA 50396 subunit → 479 H+ + 479 ADP + 479 phosphate + 33 L-glycine + 34 L-serine + 16 L-glutamate + 11 L-glutamine + 13 L-aspartate + 22 L-alanine + 13 L-asparagine + 14 L-arginine + 24 L-threonine + 4 L-cysteine + 4 L-tryptophan + 10 L-methionine + 39 L-leucine + 27 L-valine + 22 L-isoleucine + 22 L-lysine + 18 L-proline + 10 L-histidine + 15 L-phenylalanine + 19 L-tyrosine | cytoplasm | - | - | -
KLMA_50396_cycle_accumulation | KLMA_50396_misf → KLMA_50396_misf2 | endoplasmic reticulum | - | - | -
KLMA_50396 Mature | KLMA_50396[Golgi] → KLMA 50396 mature[Golgi] | Golgi | - | - | -
KLMA 50412 M9 ERAD2B | KLMA_50412_M9_misf → KLMA_50412_M9_misf_G1 | endoplasmic reticulum | - | - | -
KLMA 50412 M9 GPImisfoldII | KLMA_50412_M9_misf_G3 → KLMA_50412_M9_misf_G4 | endoplasmic reticulum | - | - | -
KLMA_50412_M9_Survaliancecplx formation of misfoled protein_Yos9p_Hrd3p_Hrd1p_Usa1p_Der1p | KLMA_50412_M9_misf_G4 → KLMA_50412_M9_misf_G5 | endoplasmic reticulum | - | - | -
KLMA_50412_degradation_misfolding_c | KLMA 50412 misfolding → KLMA 50412 subunit | cytoplasm | - | - | -
r_KLMA_50412_subunit_degradation | 283 ATP + 283 H2O + KLMA 50412 subunit → 283 H+ + 283 ADP + 283 phosphate + 8 L-glycine + 12 L-serine + 15 L-glutamate + 7 L-glutamine + 19 L-aspartate + 14 L-alanine + 12 L-asparagine + 11 L-arginine + 7 L-threonine + 3 L-cysteine + 2 L-tryptophan + 3 L-methionine + 24 L-leucine + 10 L-valine + 13 L-isoleucine + 17 L-lysine + 14 L-proline + 6 L-histidine + 10 L-phenylalanine + 12 L-tyrosine | cytoplasm | - | - | -
KLMA 50412 M9 cycle accumulation | KLMA_50412_M9_misf → KLMA_50412_M9_misf2 | endoplasmic reticulum | - | - | -
KLMA 50412 M8 GLNG Golgi N linked glycosylation I sec Och1p complex | 2 GDP-alpha-D-mannose[Golgi] + KLMA 50412 M8[Golgi] → 2 GDP[Golgi] + KLMA 50412 M8 GNG G1[Golgi] | Golgi | - | - | -
KLMA 50412 M8 GLNG Golgi N linked glycosylation II sec MPOLI complex | 2 GDP-alpha-D-mannose[Golgi] + KLMA 50412 M8 GNG G1[Golgi] → 2 GDP[Golgi] + KLMA 50412 M8 GNG G2[Golgi] | Golgi | - | - | -
KLMA 50412 M8 GLNG Golgi N linked glycosylation III sec MPoLII complex | 15.6 GDP-alpha-D-mannose[Golgi] + KLMA 50412 M8 GNG G2[Golgi] → 15.6 GDP[Golgi] + KLMA 50412 M8 GNG G3[Golgi] | Golgi | - | - | -
KLMA 50412 M8 GLNG Golgi N linked glycosylation II sec Mnn1p Mnn2p Mnn5p complex | 2 GDP-alpha-D-mannose[Golgi] + KLMA 50412 M8 GNG G3[Golgi] → 2 GDP[Golgi] + KLMA 50412 M8 GNG G4[Golgi] | Golgi | - | - | -
KLMA_50412_M8_GNG_G4 Mature | KLMA 50412 M8 GNG G4[Golgi] → KLMA 50412 M8 GNG G4 mature[Golgi] | Golgi | - | - | -
KLMA_50433_ERAD2B | KLMA_50433_misf → KLMA_50433_misf_G1 | endoplasmic reticulum | - | - | -
KLMA_50433_ER no real function3 | KLMA_50433_misf_G1 → KLMA_50433_misf_G2 | endoplasmic reticulum | - | - | -
KLMA_50433_ER no real function4 | KLMA_50433_misf_G2 → KLMA_50433_misf_G3 | endoplasmic reticulum | - | - | -
KLMA 50433 GPImisfoldII | KLMA_50433_misf_G3 → KLMA_50433_misf_G4 | endoplasmic reticulum | - | - | -
KLMA_50433_Survaliancecplx formation of misfoled protein_Yos9p_Hrd3p_Hrd1p_Usa1p_Der1p | KLMA_50433_misf_G4 → KLMA_50433_misf_G5 | endoplasmic reticulum | - | - | -
KLMA 50433 ERAD sec Dsk2p Rad23p Uba1p complex | KLMA 50433 misf G6 → KLMA 50433 misfolding | cytoplasm | - | - | -
KLMA_50433_degradation_misfolding_c | KLMA 50433 misfolding → KLMA 50433 subunit | cytoplasm | - | - | -
r_KLMA_50433_subunit_degradation | 409 ATP + 409 H2O + KLMA 50433 subunit → 409 H+ + 409 ADP + 409 phosphate + 22 L-glycine + 30 L-serine + 15 L-glutamate + 12 L-glutamine + 8 L-aspartate + 20 L-alanine + 10 L-asparagine + 19 L-arginine + 30 L-threonine + 3 L-cysteine + 4 L-tryptophan + 12 L-methionine + 30 L-leucine + 31 L-valine + 18 L-isoleucine + 16 L-lysine + 11 L-proline + 4 L-histidine + 8 L-phenylalanine + 13 L-tyrosine | cytoplasm | - | - | -
KLMA_50433_cycle_accumulation | KLMA_50433_misf → KLMA_50433_misf2 | endoplasmic reticulum | - | - | -
KLMA_50433 Mature | KLMA_50433[Golgi] → KLMA 50433 mature[Golgi] | Golgi | - | - | -
KLMA_50434_ERAD2B | KLMA_50434_misf → KLMA_50434_misf_G1 | endoplasmic reticulum | - | - | -
KLMA_50434_ER no real function3 | KLMA_50434_misf_G1 → KLMA_50434_misf_G2 | endoplasmic reticulum | - | - | -
KLMA_50434_ER no real function4 | KLMA_50434_misf_G2 → KLMA_50434_misf_G3 | endoplasmic reticulum | - | - | -
KLMA 50434 GPImisfoldII | KLMA_50434_misf_G3 → KLMA_50434_misf_G4 | endoplasmic reticulum | - | - | -
KLMA_50434_Survaliancecplx formation of misfoled protein_Yos9p_Hrd3p_Hrd1p_Usa1p_Der1p | KLMA_50434_misf_G4 → KLMA_50434_misf_G5 | endoplasmic reticulum | - | - | -
KLMA 50434 ERAD sec Dsk2p Rad23p Uba1p complex | KLMA 50434 misf G6 → KLMA 50434 misfolding | cytoplasm | - | - | -
KLMA_50434_degradation_misfolding_c | KLMA 50434 misfolding → KLMA 50434 subunit | cytoplasm | - | - | -
r_KLMA_50434_subunit_degradation | 278 ATP + 278 H2O + KLMA 50434 subunit → 278 H+ + 278 ADP + 278 phosphate + 11 L-glycine + 13 L-serine + 5 L-glutamate + 10 L-glutamine + 6 L-aspartate + 21 L-alanine + 7 L-asparagine + 8 L-arginine + 12 L-threonine + 5 L-cysteine + 4 L-tryptophan + 11 L-methionine + 28 L-leucine + 16 L-valine + 14 L-isoleucine + 10 L-lysine + 7 L-proline + 6 L-histidine + 9 L-phenylalanine + 12 L-tyrosine | cytoplasm | - | - | -
KLMA_50434_cycle_accumulation | KLMA_50434_misf → KLMA_50434_misf2 | endoplasmic reticulum | - | - | -
KLMA_50434 Mature | KLMA_50434[Golgi] → KLMA 50434 mature[Golgi] | Golgi | - | - | -
KLMA_50447_ERAD2B | KLMA_50447_misf → KLMA_50447_misf_G1 | endoplasmic reticulum | - | - | -
KLMA_50447_ER no real function3 | KLMA_50447_misf_G1 → KLMA_50447_misf_G2 | endoplasmic reticulum | - | - | -
KLMA_50447_ER no real function4 | KLMA_50447_misf_G2 → KLMA_50447_misf_G3 | endoplasmic reticulum | - | - | -
KLMA 50447 GPImisfoldII | KLMA_50447_misf_G3 → KLMA_50447_misf_G4 | endoplasmic reticulum | - | - | -
KLMA 50447 sec Cue1p Ubc6p Ubc7p Hrd1p Hrd3p Der1p complex | KLMA_50447_misf_G4 → KLMA_50447_misf_G5 | endoplasmic reticulum | - | - | -
KLMA_50447_ERADM2_sec_Cue1p_Ubc6p_Ubc7p_Doa10p_complex | KLMA_50447_misf_G4 → KLMA_50447_misf_G5 | endoplasmic reticulum | - | - | -
KLMA 50447 ERAD sec Dsk2p Rad23p Uba1p complex | KLMA 50447 misf G6 → KLMA 50447 misfolding | cytoplasm | - | - | -
KLMA_50447_degradation_misfolding_c | KLMA 50447 misfolding → KLMA 50447 subunit | cytoplasm | - | - | -
r_KLMA_50447_subunit_degradation | 79 ATP + 79 H2O + KLMA 50447 subunit → 79 H+ + 79 ADP + 79 phosphate + 4 L-glycine + 6 L-serine + 5 L-glutamate + 2 L-glutamine + 3 L-aspartate + 8 L-alanine + 2 L-asparagine + 5 L-threonine + 3 L-methionine + 5 L-leucine + 7 L-valine + 2 L-isoleucine + 4 L-lysine + L-proline + 3 L-phenylalanine + 2 L-tyrosine | cytoplasm | - | - | -
KLMA_50447_cycle_accumulation | KLMA_50447_misf → KLMA_50447_misf2 | endoplasmic reticulum | - | - | -
KLMA_50447 Mature | KLMA_50447[Golgi] → KLMA 50447 mature[Golgi] | Golgi | - | - | -
KLMA_50469 folding into m | KLMA 50469 peptide → KLMA 50469 folding | mitochondrion | - | - | -
KLMA_50469 Misfolding | KLMA 50469 folding → KLMA 50469 misfolding | mitochondrion | - | - | -
KLMA_50469 Misfolding | KLMA 50469 misfolding → KLMA 50469 subunit | mitochondrion | - | - | -
KLMA_50482_ERAD2B | KLMA_50482_misf → KLMA_50482_misf_G1 | endoplasmic reticulum | - | - | -
KLMA_50482_ER no real function3 | KLMA_50482_misf_G1 → KLMA_50482_misf_G2 | endoplasmic reticulum | - | - | -
KLMA_50482_ER no real function4 | KLMA_50482_misf_G2 → KLMA_50482_misf_G3 | endoplasmic reticulum | - | - | -
KLMA 50482 GPImisfoldII | KLMA_50482_misf_G3 → KLMA_50482_misf_G4 | endoplasmic reticulum | - | - | -
KLMA_50482_Survaliancecplx formation of misfoled protein_Yos9p_Hrd3p_Hrd1p_Usa1p_Der1p | KLMA_50482_misf_G4 → KLMA_50482_misf_G5 | endoplasmic reticulum | - | - | -
KLMA 50482 ERAD sec Dsk2p Rad23p Uba1p complex | KLMA 50482 misf G6 → KLMA 50482 misfolding | cytoplasm | - | - | -
KLMA_50482_degradation_misfolding_c | KLMA 50482 misfolding → KLMA 50482 subunit | cytoplasm | - | - | -
r_KLMA_50482_subunit_degradation | 192 ATP + 192 H2O + KLMA 50482 subunit → 192 H+ + 192 ADP + 192 phosphate + 13 L-glycine + 14 L-serine + L-glutamate + 2 L-glutamine + 3 L-aspartate + 16 L-alanine + 7 L-asparagine + 10 L-arginine + 11 L-threonine + 2 L-cysteine + 2 L-tryptophan + 3 L-methionine + 11 L-leucine + 15 L-valine + 11 L-isoleucine + 5 L-lysine + 2 L-proline + 2 L-histidine + 17 L-phenylalanine + 2 L-tyrosine | cytoplasm | - | - | -
KLMA_50482_cycle_accumulation | KLMA_50482_misf → KLMA_50482_misf2 | endoplasmic reticulum | - | - | -
KLMA_50482 Mature | KLMA_50482[Golgi] → KLMA 50482 mature[Golgi] | Golgi | - | - | -
KLMA_50493 folding into m | KLMA 50493 peptide → KLMA 50493 folding | mitochondrion | - | - | -
KLMA_50493 Misfolding | KLMA 50493 folding → KLMA 50493 misfolding | mitochondrion | - | - | -
KLMA_50493 Misfolding | KLMA 50493 misfolding → KLMA 50493 subunit | mitochondrion | - | - | -
KLMA 50506 OG M1 M9 ERAD2B | KLMA_50506_OG_M1_M9_misf → KLMA_50506_OG_M1_M9_misf_G1 | endoplasmic reticulum | - | - | -
KLMA 50506 OG M1 M9 GPImisfoldII | KLMA_50506_OG_M1_M9_misf_G3 → KLMA_50506_OG_M1_M9_misf_G4 | endoplasmic reticulum | - | - | -
KLMA_50506_OG_M1_M9_Survaliancecplx formation of misfoled protein_Yos9p_Hrd3p_Hrd1p_Usa1p_Der1p | KLMA_50506_OG_M1_M9_misf_G4 → KLMA_50506_OG_M1_M9_misf_G5 | endoplasmic reticulum | - | - | -
KLMA_50506_degradation_misfolding_c | KLMA 50506 misfolding → KLMA 50506 subunit | cytoplasm | - | - | -
r_KLMA_50506_subunit_degradation | 1136 ATP + 1136 H2O + KLMA 50506 subunit → 1136 H+ + 1136 ADP + 1136 phosphate + 54 L-glycine + 87 L-serine + 74 L-glutamate + 21 L-glutamine + 44 L-aspartate + 63 L-alanine + 40 L-asparagine + 41 L-arginine + 55 L-threonine + 10 L-cysteine + 15 L-tryptophan + 13 L-methionine + 84 L-leucine + 55 L-valine + 53 L-isoleucine + 49 L-lysine + 36 L-proline + 24 L-histidine + 38 L-phenylalanine + 19 L-tyrosine | cytoplasm | - | - | -
KLMA 50506 OG M1 M9 cycle accumulation | KLMA_50506_OG_M1_M9_misf → KLMA_50506_OG_M1_M9_misf2 | endoplasmic reticulum | - | - | -
KLMA 50506 OG M1 M8 GLNG Golgi N linked glycosylation I sec Och1p complex | 5 GDP-alpha-D-mannose[Golgi] + KLMA 50506 OG M1 M8[Golgi] → 5 GDP[Golgi] + KLMA 50506 OG M1 M8 GNG G1[Golgi] | Golgi | - | - | -
KLMA 50506 OG M1 M8 GLNG Golgi N linked glycosylation II sec MPOLI complex | 5 GDP-alpha-D-mannose[Golgi] + KLMA 50506 OG M1 M8 GNG G1[Golgi] → 5 GDP[Golgi] + KLMA 50506 OG M1 M8 GNG G2[Golgi] | Golgi | - | - | -
KLMA 50506 OG M1 M8 GLNG Golgi N linked glycosylation III sec MPoLII complex | 39 GDP-alpha-D-mannose[Golgi] + KLMA 50506 OG M1 M8 GNG G2[Golgi] → 39 GDP[Golgi] + KLMA 50506 OG M1 M8 GNG G3[Golgi] | Golgi | - | - | -
KLMA 50506 OG M1 M8 GLNG Golgi N linked glycosylation II sec Mnn1p Mnn2p Mnn5p complex | 5 GDP-alpha-D-mannose[Golgi] + KLMA 50506 OG M1 M8 GNG G3[Golgi] → 5 GDP[Golgi] + KLMA 50506 OG M1 M8 GNG G4[Golgi] | Golgi | - | - | -
KLMA 50506 OG M1 M8 GNG G4 GLOG Golgi O linked manosylation I sec Kre2p ktr1p ktr3p complex | 3 GDP-alpha-D-mannose[Golgi] + KLMA 50506 OG M1 M8 GNG G4[Golgi] → 3 GDP[Golgi] + KLMA 50506 OG M1 M8 GNG G4 GOG G1[Golgi] | Golgi | - | - | -
KLMA 50506 OG M1 M8 GNG G4 GLOG Golgi O linked manosylation II sec Mnn1p complex | 2 GDP-alpha-D-mannose[Golgi] + KLMA 50506 OG M1 M8 GNG G4 GOG G1[Golgi] → 2 GDP[Golgi] + KLMA 50506 OG M1 M8 GNG G4 GOG G2[Golgi] | Golgi | - | - | -
KLMA_50506_OG_M1_M8_GNG_G4_GOG_G2 Mature | KLMA 50506 OG M1 M8 GNG G4 GOG G2[Golgi] → KLMA 50506 OG M1 M8 GNG G4 GOG G2 mature[Golgi] | Golgi | - | - | -
KLMA_50507_ERAD2B | KLMA_50507_misf → KLMA_50507_misf_G1 | endoplasmic reticulum | - | - | -
KLMA_50507_ER no real function3 | KLMA_50507_misf_G1 → KLMA_50507_misf_G2 | endoplasmic reticulum | - | - | -
KLMA_50507_ER no real function4 | KLMA_50507_misf_G2 → KLMA_50507_misf_G3 | endoplasmic reticulum | - | - | -
KLMA 50507 GPImisfoldII | KLMA_50507_misf_G3 → KLMA_50507_misf_G4 | endoplasmic reticulum | - | - | -
KLMA_50507_Survaliancecplx formation of misfoled protein_Yos9p_Hrd3p_Hrd1p_Usa1p_Der1p | KLMA_50507_misf_G4 → KLMA_50507_misf_G5 | endoplasmic reticulum | - | - | -
KLMA 50507 ERAD sec Dsk2p Rad23p Uba1p complex | KLMA 50507 misf G6 → KLMA 50507 misfolding | cytoplasm | - | - | -
KLMA_50507_degradation_misfolding_c | KLMA 50507 misfolding → KLMA 50507 subunit | cytoplasm | - | - | -
r_KLMA_50507_subunit_degradation | 1079 ATP + 1079 H2O + KLMA 50507 subunit → 1079 H+ + 1079 ADP + 1079 phosphate + 65 L-glycine + 91 L-serine + 32 L-glutamate + 19 L-glutamine + 37 L-aspartate + 47 L-alanine + 48 L-asparagine + 35 L-arginine + 48 L-threonine + 11 L-cysteine + 13 L-tryptophan + 20 L-methionine + 81 L-leucine + 43 L-valine + 63 L-isoleucine + 44 L-lysine + 24 L-proline + 13 L-histidine + 59 L-phenylalanine + 38 L-tyrosine | cytoplasm | - | - | -
KLMA_50507_cycle_accumulation | KLMA_50507_misf → KLMA_50507_misf2 | endoplasmic reticulum | - | - | -
KLMA_50507 Mature | KLMA_50507[Golgi] → KLMA 50507 mature[Golgi] | Golgi | - | - | -
KLMA_50513 folding into m | KLMA 50513 peptide → KLMA 50513 folding | mitochondrion | - | - | -
KLMA_50513 Misfolding | KLMA 50513 folding → KLMA 50513 misfolding | mitochondrion | - | - | -
KLMA_50513 Misfolding | KLMA 50513 misfolding → KLMA 50513 subunit | mitochondrion | - | - | -